Cysteine Metabolism in Colibacter massiliensis Marseille P2911
Subsystem of EMBL GEMs Colibacter massiliensis Marseille P2911, a genome-scale metabolic model of Colibacter massiliensis Marseille P2911. It holds 10 reactions and 6 genes.
The model file names no subsystems; reactions are grouped by the subsystem or pathway that their identifiers have in BiGG, VMH, KEGG or MetaCyc, so a group may be only a fragment of its pathway.

1. Alanyl aminopeptidase (cys-gly), EC 3.4.13.18
   Cys-Gly + H2O -> L-Cysteine + Glycine  (cytosol)
   Genes: WP_075572602.1 or WP_075572646.1

2. Cysteine synthase  Thiosulfate, EC 2.5.1.47, 2.5.1.49, 4.2.99.8
   O-Acetyl-L-serine + Reduced thioredoxin + Thiosulfate <-> Acetate + L-Cysteine + H+ + Sulfite + Oxidized thioredoxin  (cytosol)
   Genes: WP_075573074.1

3. Cysteine desulfurase
   L-Cysteine -> L-Alanine + Sulfur  (cytosol)
   Genes: WP_075572646.1

4. 3',5'-bisphosphate nucleotidase, EC 3.1.3.7
   H2O + Adenosine 3',5'-bisphosphate -> AMP + Phosphate  (cytosol)
   Genes: WP_075571865.1

5. Sulfate adenyltransferase, EC 2.7.7.4
   ATP + GTP + H2O + Sulfate -> Adenosine 5'-phosphosulfate + GDP + Phosphate + Diphosphate  (cytosol)
   Genes: WP_075571962.1

6. Adenylyl-sulfate kinase, EC 2.7.1.25
   Adenosine 5'-phosphosulfate + ATP -> ADP + H+ + 3'-Phosphoadenylyl sulfate  (cytosol)

7. Serine O-acetyltransferase, EC 2.3.1.30
   Acetyl-CoA + L-Serine <-> O-Acetyl-L-serine + Coenzyme A  (cytosol)
   Genes: WP_075573073.1

8. Cysteine synthase, EC 2.5.1.65
   O-Acetyl-L-serine + Hydrogen sulfide -> Acetate + L-Cysteine + H+  (cytosol)
   Genes: WP_075573074.1

9. Cysteine synthase, EC 2.5.1.47, 2.5.1.65
   O-Acetyl-L-serine + Hydrogen sulfide -> Acetate + L-Cysteine  (cytosol)
   Genes: WP_075573074.1

10. O-acetyl-L-serine sulfhydrylase, EC 2.5.1.47
   O-Acetyl-L-serine + Thiosulfate -> Acetate + S-Sulfo-L-cysteine  (cytosol)
   Genes: WP_075573074.1